One subsystem of Generated by homology with MetaCyc database (JunGeng/Microbiota-D3), a genome-scale metabolic model of Bacteroides caccae: 3 reactions and 4 genes.

1. arginosuccinate synthetase;argininosuccinate synthase, EC 6.3.4.5
   ATP + L-aspartate + L-citrulline -> AMP + L-arginino-succinate + diphosphate + H+  (system)
   Genes: WP_004310468.1

2. argininosuccinate lyase;argininosuccinase, EC 4.3.2.1
   L-arginino-succinate <-> L-arginine + fumarate  (system)
   Genes: WP_005679017.1

3. carbamoyl phosphate synthase;carbamoyl-phosphate synthetase;carbamoyl phosphate synthetase;glutamine-dependent carbamoyl-phosphate synthase;carbamoyl-phosphate synthase (glutamine-hydrolysing), EC 6.3.5.5
   2 ATP + L-glutamine + hydrogencarbonate + H2O -> 2 ADP + carbamoyl phosphate + L-glutamate + 2 H+ + phosphate  (system)
   Genes: WP_005675690.1 or WP_005679143.1

Subsystem: L-arginine biosynthesis I (via L-ornithine)